# Triacylglycerol Metabolism TG(10:0/20:0/24:0) (SMP0006969, PW007827)

Organism: Saccharomyces cerevisiae
Category: Metabolic

## Steps
1. long-chain fatty acyl-CoA + Glycerol 3-phosphate => Coenzyme A + LPA(10:0/0:0); enzyme: Glycerol-3-phosphate O-acyltransferase (GPT2, SCT1); EC 2.3.1.15,2.3.1.42
2. LPA(10:0/0:0) + long-chain fatty acyl-CoA => Coenzyme A + PA(10:0/20:0); enzyme: oleoyl-CoA: lysophosphatidate acyltransferase (LOA1, ALE1, TGL4, SLC1, TGL5); EC 2.3.1.23,2.3.1.51
3. Water + PA(10:0/20:0) => DG(10:0/24:0/0:0) + Phosphate; enzyme: Phosphatidic acid phosphohydrolase 1 (PAH1); EC 3.1.3.4
4. DG(10:0/24:0/0:0) + long-chain fatty acyl-CoA => Coenzyme A + TG(10:0/20:0/24:0); enzyme: Diacylglycerol O-acyltransferase 1 (DGA1); EC 2.3.1.20,2.3.1.22
5. TG(10:0/20:0/24:0) + Water => Hydrogen Ion + DG(10:0/24:0/0:0) + Fatty Acid; enzyme: triacylglycerol lipase complex (TGL3, TGL4, TGL5, TGL1, TGL2); EC 3.1.1.13
6. Water + DG(10:0/24:0/0:0) => Palmitic acid + Hydrogen Ion + MG(20:0/0:0/0:0); enzyme: Lipase 3 (TGL3); EC 3.1.1.3
7. Water + MG(20:0/0:0/0:0) => Glycerol + Palmitic acid + Hydrogen Ion; enzyme: Monoglyceride lipase (YJU3); EC 3.1.1.23
8. DG(10:0/24:0/0:0) + MG(20:0/0:0/0:0) => TG(10:0/20:0/24:0)
9. Cytidine triphosphate + DG(10:0/24:0/0:0) => CDP + Hydrogen Ion + PA(10:0/20:0); enzyme: CTP-dependent diacylglycerol kinase 1 (DGK1); EC 2.7.1.174
10. long-chain fatty acyl-CoA + Glycerol 3-phosphate => Coenzyme A + LPA(10:0/0:0); enzyme: glycerol-3-phosphate O-acyltransferase / dihydroxyacetone phosphate acyltransferase (GPT2); EC 2.3.1.15,2.3.1.42

## Proteins
Lipase 3 (TGL3, P40308); Lipase 2 (TGL2, P54857); Lipase 5 (TGL5, Q12043); Lipase 4 (TGL4, P36165); Diacylglycerol O-acyltransferase 1 (DGA1, Q08650); Sterol esterase TGL1 (TGL1, P34163); Monoglyceride lipase (YJU3, P28321); Glycerol-3-phosphate O-acyltransferase 2 (GPT2, P36148); Glycerol-3-phosphate O-acyltransferase 1 (SCT1, P32784); acyl-CoA:lyso-phospholipid acyltransferase (ALE1, Q08548); Probable 1-acyl-sn-glycerol-3-phosphate acyltransferase (SLC1, P33333); Lysophosphatidic acid:oleoyl-CoA acyltransferase 1 (LOA1, Q06508); glycerol-3-phosphate O-acyltransferase / dihydroxyacetone phosphate acyltransferase (GPT2, P36148); CTP-dependent diacylglycerol kinase 1 (DGK1, Q12382); Phosphatidic acid phosphohydrolase 1 (PAH1, P32567)

## Metabolites
CDP; Coenzyme A; Cytidine triphosphate; DG(10:0/24:0/0:0); Fatty Acid; Glycerol; Glycerol 3-phosphate; Hydrogen Ion; LPA(10:0/0:0); MG(20:0/0:0/0:0); PA(10:0/20:0); Palmitic acid; Phosphate; TG(10:0/20:0/24:0); Water; long-chain fatty acyl-CoA

## Description
A triglyceride (TG, triacylglycerol, TAG, or triacylglyceride) is an ester derived from glycerol and three fatty acids. The biosynthesis of triacylglycerol is localized to the endoplasmic reticulum membrane and starts with glycerol 3-phosphate reacting with acyl-CoA through a glycerol-3-phosphate O-acyltransferase resulting in the release of lysophosphatidic acid (LPA). This, in turn, reacts with an acyl-CoA through a lipase complex resulting in the release of CoA and phosphatidic acid. Phosphatidic acid reacts with water through a phosphatidic acid phosphohydrolase 1 resulting in the release of a phosphate and a diacylglycerol. This reaction can be reversed through a CTP-dependent diacylglycerol kinase. The diacylglycerol reacts in the endoplasmic reticulum with an acyl-CoA through a diacylglycerol O-acyltransferase resulting in the release of coenzyme A and a triacylglycerol. Triacylglycerol metabolism begins with a reaction with water through lipase resulting in the release of a fatty acid, hydrogen ion, and a diacylglycerol. Diacylglycerol then reacts with a lipase 3 resulting in the release of a fatty acid and a monoacylglycerol. Monoacylglycerol reacts with monoglyceride lipase resulting in the release of a fatty acid in glycerol.

## References
PMID 10515935, PMID 16916618, PMID 16267052, PMID 22345606